KBase model GCF_000831005.1: Pyrimidine metabolism
Organism: Marinobacter salarius
19 reactions and 17 genes.
The model file names no subsystems; reactions are grouped by the subsystem or pathway that their identifiers have in BiGG, VMH, KEGG or MetaCyc, so a group may be only a fragment of its pathway.

1. 2'-Deoxycytidine 5'-monophosphate phosphohydrolase, EC 3.1.3.-, 3.1.3.5
   H2O + dCMP -> Phosphate + Deoxycytidine  (cytosol)
   Genes: AU15_RS09245

2. (S)-Dihydroorotate amidohydrolase, EC 3.5.2.3
   H2O + S-Dihydroorotate <-> H+ + N-Carbamoyl-L-aspartate  (cytosol)
   Genes: AU15_RS10925 and AU15_RS13890 and AU15_RS05640

3. Cytidine-5'-monophosphate phosphohydrolase, EC 3.1.3.5, 3.1.3.91
   H2O + CMP -> Phosphate + Cytidine  (cytosol)
   Genes: AU15_RS09245

4. uracil hydro-lyase (adding D-ribose 5-phosphate;pseudouridine-5'-phosphate-forming), EC 3.2.-.-, 4.2.1.70
   Uracil + ribose-5-phosphate -> H2O + Pseudouridine 5'-phosphate  (cytosol)
   Genes: (AU15_RS10335 and AU15_RS07220) or (AU15_RS17480 and AU15_RS12585 and AU15_RS09985 and AU15_RS06830)

5. UMP:diphosphate phospho-alpha-D-ribosyltransferase, EC 2.4.2.9
   Uracil + PRPP -> PPi + H+ + UMP  (cytosol)
   Genes: AU15_RS05630

6. Uridine 5'-monophosphate phosphohydrolase, EC 3.1.3.5
   H2O + UMP -> Phosphate + Uridine  (cytosol)
   Genes: AU15_RS09245

7. P1,P4-bis(5'-uridyl)-tetraphosphate uridylohydrolase, EC 3.6.1.17
   H2O + UppppU -> UTP + H+ + UMP  (cytosol)
   Genes: AU15_RS01625

8. UTP:ammonia ligase(ADP-forming), EC 6.3.4.2
   ATP + NH3 + UTP -> ADP + Phosphate + CTP + 2 H+  (cytosol)

9. 2'-Deoxyuridine 5'-triphosphate:oxydized-thioredoxin 2'-oxidoreductase, EC 1.17.4.2
   CTP + trdrd -> H2O + dCTP + trdox  (cytosol)

10. NADPH:oxidized-thioredoxin oxidoreductase, EC 1.6.4.5, 1.8.1.9
   NADPH + H+ + trdox <-> NADP + trdrd  (cytosol)
   Genes: AU15_RS12625

11. dUTP nucleotidohydrolase, EC 3.6.1.19, 3.6.1.23
   H2O + dUTP -> PPi + 2 H+ + dUMP  (cytosol)
   Genes: AU15_RS01965

12. 2'-Deoxyuridine 5'-monophosphate phosphohydrolase, EC 3.1.3.5
   H2O + dUMP <-> Phosphate + Deoxyuridine  (cytosol)
   Genes: AU15_RS09245 or AU15_RS15620

13. 5,10-Methylenetetrahydrofolate:dUMP C-methyltransferase, EC 2.1.1.45
   5-10-Methylenetetrahydrofolate + dUMP -> dTMP + Dihydrofolate  (cytosol)

14. Thymidylate 5'-phosphohydrolase, EC 3.1.3.35, 3.1.3.5
   H2O + dTMP -> Phosphate + Thymidine  (cytosol)
   Genes: AU15_RS09245

15. ATP:dTMP phosphotransferase, EC 2.7.4.12, 2.7.4.13, 2.7.4.9
   ATP + H+ + dTMP <-> ADP + dTDP  (cytosol)
   Genes: AU15_RS02450

16. Orotidine-5'-phosphate:diphosphate phospho-alpha-D-ribosyl-transferase, EC 2.4.2.10
   PRPP + Orotate -> PPi + H+ + Orotidylic acid  (cytosol)

17. orotidine-5'-phosphate carboxy-lyase (UMP-forming), EC 4.1.1.23
   H+ + Orotidylic acid -> CO2 + UMP  (cytosol)
   Genes: AU15_RS06100

18. hydrogen-carbonate:L-glutamine amido-ligase (ADP-forming, carbamate-phosphorylating), EC 6.3.5.5
   H2O + 2 ATP + L-Glutamine + H2CO3 -> 2 ADP + Phosphate + L-Glutamate + 2 H+ + Carbamoylphosphate  (cytosol)

19. CTP diphosphohydrolase (diphosphate-forming), EC 3.6.1.-, 3.6.1.65, 3.6.1.8
   PPi + CMP + 2 H+ -> H2O + CTP  (cytosol)